A KEGG organism pathway
Organism: Escherichia fergusonii (Prokaryotes > Bacteria > Enterobacteria > Escherichia)
The steps and any description are KEGG's general ones. This genome's genes are matched to them by orthology.

## Reaction sequence 1
(1) ADP => dADP. dADP + Thioredoxin disulfide + H2O <=> Thioredoxin + ADP (R02017, EC 1.17.4.1). Catalysed by ribonucleoside-diphosphate reductase alpha chain: nrdE (EFER_0395), nrdA (EFER_0931); ribonucleoside-diphosphate reductase beta chain: nrdF (EFER_0394), nrdB (EFER_0930).
(2) dADP <=> dATP. ATP + dADP <=> ADP + dATP (R01137, EC 2.7.4.6). Catalysed by nucleoside-diphosphate kinase: ndk (EFER_0654).
(3) New starting compound: GDP => dGDP. dGDP + Thioredoxin disulfide + H2O <=> GDP + Thioredoxin (R02019, EC 1.17.4.1). Catalysed by ribonucleoside-diphosphate reductase alpha chain: nrdE, nrdA; ribonucleoside-diphosphate reductase beta chain: nrdF, nrdB.
(4) dGDP <=> dGTP. ATP + dGDP <=> ADP + dGTP (R01857, EC 2.7.4.6). Catalysed by nucleoside-diphosphate kinase: ndk.
(5) New starting compound: CDP => dCDP. dCDP + Thioredoxin disulfide + H2O <=> Thioredoxin + CDP (R02024, EC 1.17.4.1). Catalysed by ribonucleoside-diphosphate reductase alpha chain: nrdE, nrdA; ribonucleoside-diphosphate reductase beta chain: nrdF, nrdB.
(6) dCDP <=> dCTP. ATP + dCDP <=> ADP + dCTP (R02326, EC 2.7.4.6). Catalysed by nucleoside-diphosphate kinase: ndk.
(7) New starting compound: UDP <=> dUDP. dUDP + Thioredoxin disulfide + H2O <=> Thioredoxin + UDP (R02018, EC 1.17.4.1). Catalysed by ribonucleoside-diphosphate reductase alpha chain: nrdE, nrdA; ribonucleoside-diphosphate reductase beta chain: nrdF, nrdB.
(8) dUDP <=> dUTP. ATP + dUDP <=> ADP + dUTP (R02331, EC 2.7.4.6). Catalysed by nucleoside-diphosphate kinase: ndk.

## Reaction sequence 2
(1) UDP <=> dUDP. Reaction R02018 (nrdE, nrdA, nrdF, nrdB), as in step 7 of reaction sequence 1.
(2) dUDP <=> dUTP. Reaction R02331 (ndk), as in step 8 of reaction sequence 1.
(3) dUTP => dUMP. dUTP + H2O <=> dUMP + Diphosphate (R02100, EC 3.6.1.23). Catalysed by dUTP diphosphatase: dut (EFER_3931).
(4) dUMP => dTMP. dUMP + 5,10-Methylenetetrahydrofolate <=> Dihydrofolate + dTMP (R02101, EC 2.1.1.45). Catalysed by thymidylate synthase: thyA (EFER_2760).
(5) dTMP => dTDP. ATP + dTMP <=> ADP + dTDP (R02094, EC 2.7.4.9). Catalysed by dTMP kinase: tmk (EFER_1829).
(6) dTDP <=> dTTP. ATP + dTDP <=> ADP + dTTP (R02093, EC 2.7.4.6). Catalysed by nucleoside-diphosphate kinase: ndk.

## Reaction sequence 3
(1) IMP => Xanthosine 5'-phosphate. IMP + NAD+ + H2O <=> Xanthosine 5'-phosphate + NADH + H+ (R01130, EC 1.1.1.205). Catalysed by IMP dehydrogenase: guaB (EFER_0667).
(2) Xanthosine 5'-phosphate => GMP. ATP + Xanthosine 5'-phosphate + Ammonia <=> AMP + Diphosphate + GMP (R01230, EC 6.3.5.2). Catalysed by GMP synthase (glutamine-hydrolysing): guaA (EFER_0668). Alternatively: ATP + Xanthosine 5'-phosphate + L-Glutamine + H2O <=> AMP + Diphosphate + GMP + L-Glutamate (R01231, EC 6.3.5.2). Catalysed by GMP synthase (glutamine-hydrolysing): guaA.
(3) GMP <=> GDP. ATP + GMP <=> ADP + GDP (R00332, EC 2.7.4.8). Catalysed by guanylate kinase: gmk (EFER_3940).
(4) GDP <=> GTP. ATP + GDP <=> ADP + GTP (R00330, EC 2.7.4.6). Catalysed by nucleoside-diphosphate kinase: ndk.

## Reaction sequence 4
(1) UMP <=> UDP. ATP + UMP <=> ADP + UDP (R00158, EC 2.7.4.22). Catalysed by uridylate kinase: pyrH (EFER_0193).
(2) UDP <=> UTP. ATP + UDP <=> ADP + UTP (R00156, EC 2.7.4.6). Catalysed by nucleoside-diphosphate kinase: ndk.
(3) UTP => CTP. ATP + UTP + Ammonia <=> ADP + Orthophosphate + CTP (R00571, EC 6.3.4.2). Catalysed by CTP synthase: pyrG (EFER_0284). Alternatively: ATP + UTP + L-Glutamine + H2O <=> ADP + Orthophosphate + CTP + L-Glutamate (R00573, EC 6.3.4.2). Catalysed by CTP synthase: pyrG.
(4) CTP <=> CDP. ATP + CDP <=> ADP + CTP (R00570, EC 2.7.4.6). Catalysed by nucleoside-diphosphate kinase: ndk.

## Reaction sequence 5 (genes listed for only part of it)
(1) AMP => IMP. Reaction R00181. No gene is listed for this step.
(2) IMP => Inosine. IMP + H2O <=> Inosine + Orthophosphate (R01126, EC 3.1.3.5, 3.1.3.-). Catalysed by 5'-nucleotidase: nagD (EFER_2434); 5'/3'-nucleotidase: surE (EFER_0324); 5'-nucleotidase / UDP-sugar diphosphatase: ushA (EFER_0532); GMP/IMP 5'-nucleotidase: yrfG (EFER_3365).
(3) From the substrate of step 1: AMP => Adenosine. AMP + H2O <=> Adenosine + Orthophosphate (R00183, EC 3.1.3.5). Catalysed by 5'-nucleotidase: nagD; 5'/3'-nucleotidase: surE; 5'-nucleotidase / UDP-sugar diphosphatase: ushA.
(4) Adenosine => Inosine. Adenosine + H2O <=> Inosine + Ammonia (R01560, EC 3.5.4.4). Catalysed by adenosine deaminase: add (EFER_1420); purine-nucleoside/S-methyl-5'-thioadenosine phosphorylase / adenosine deaminase: yfiH (EFER_0474).
(5) Inosine <=> Hypoxanthine. Inosine + Orthophosphate <=> Hypoxanthine + alpha-D-Ribose 1-phosphate (R01863, EC 2.4.2.1). Catalysed by purine-nucleoside phosphorylase: xapA (EFER_0767); purine-nucleoside phosphorylase: deoD (EFER_4481); purine-nucleoside/S-methyl-5'-thioadenosine phosphorylase / adenosine deaminase: yfiH; purine/pyrimidine-nucleoside phosphorylase: yaiE (EFER_2632).
(6) Hypoxanthine => Xanthine. Hypoxanthine + NAD+ + H2O <=> Xanthine + NADH + H+ (R01768, EC 1.17.1.4). Catalysed by xanthine dehydrogenase YagR molybdenum-binding subunit: yagR (EFER_2821); xanthine dehydrogenase YagS FAD-binding subunit: yagS (EFER_2820); xanthine dehydrogenase YagT iron-sulfur-binding subunit: yagT (EFER_2819).
(7) Xanthine => Urate. Xanthine + NAD+ + H2O <=> Urate + NADH + H+ (R02103, EC 1.17.1.4). Catalysed by xanthine dehydrogenase YagR molybdenum-binding subunit: yagR; xanthine dehydrogenase YagS FAD-binding subunit: yagS; xanthine dehydrogenase YagT iron-sulfur-binding subunit: yagT.

## Reaction sequence 6
(1) IMP => N6-(1,2-Dicarboxyethyl)-AMP. GTP + IMP + L-Aspartate <=> GDP + Orthophosphate + N6-(1,2-Dicarboxyethyl)-AMP (R01135, EC 6.3.4.4). Catalysed by adenylosuccinate synthase: purA (EFER_4230).
(2) N6-(1,2-Dicarboxyethyl)-AMP => AMP. N6-(1,2-Dicarboxyethyl)-AMP <=> Fumarate + AMP (R01083, EC 4.3.2.2). Catalysed by adenylosuccinate lyase: purB (EFER_1799).
(3) AMP <=> ADP. ATP + AMP <=> 2 ADP (R00127, EC 2.7.4.3). Catalysed by adenylate kinase: adk (EFER_0523).
(4) ADP <=> ATP. ATP + NDP <=> ADP + Nucleoside triphosphate (R00331, EC 2.7.4.6). Catalysed by nucleoside-diphosphate kinase: ndk.

## Reaction sequence 7 (genes listed for only part of it)
(1) GMP => Guanosine. GMP + H2O <=> Guanosine + Orthophosphate (R01227, EC 3.1.3.5, 3.1.3.-). Catalysed by 5'-nucleotidase: nagD; 5'/3'-nucleotidase: surE; 5'-nucleotidase / UDP-sugar diphosphatase: ushA; GMP/IMP 5'-nucleotidase: yrfG.
(2) Guanosine <=> Guanine. Guanosine + Orthophosphate <=> Guanine + alpha-D-Ribose 1-phosphate (R02147, EC 2.4.2.1). Catalysed by purine-nucleoside phosphorylase: xapA; purine-nucleoside phosphorylase: deoD; purine-nucleoside/S-methyl-5'-thioadenosine phosphorylase / adenosine deaminase: yfiH; purine/pyrimidine-nucleoside phosphorylase: yaiE.
(3) Guanine => Xanthine. Reaction R01676. No gene is listed for this step.
(4) Xanthine => Urate. Reaction R02103 (yagR, yagS, yagT), as in step 7 of reaction sequence 5.

## Further reactions
AMP => Adenine. AMP + H2O <=> Adenine + D-Ribose 5-phosphate (R00182, EC 3.2.2.4). Catalysed by AMP nucleosidase: amn (EFER_1983); pyrimidine/purine-5'-nucleotide nucleosidase: ygdH (EFER_0265).
Adenine <=> AMP. AMP + Diphosphate <=> Adenine + 5-Phospho-alpha-D-ribose 1-diphosphate (R00190, EC 2.4.2.7). Catalysed by adenine phosphoribosyltransferase: apt (EFER_2548).
Adenine => Hypoxanthine. Adenine + H2O <=> Hypoxanthine + Ammonia (R01244, EC 3.5.4.2). Catalysed by adenine deaminase: ade (EFER_3962).
Hypoxanthine => IMP. IMP + Diphosphate <=> Hypoxanthine + 5-Phospho-alpha-D-ribose 1-diphosphate (R01132, EC 2.4.2.8). Catalysed by hypoxanthine phosphoribosyltransferase: hpt (EFER_0146).
GMP => IMP. IMP + Ammonia + NADP+ <=> GMP + NADPH + H+ (R01134, EC 1.7.1.7). Catalysed by GMP reductase: guaC (EFER_0125).
dGTP => Deoxyguanosine. dGTP + H2O <=> Deoxyguanosine + Triphosphate (R01856, EC 3.1.5.1). Catalysed by dGTPase: dgt (EFER_0183).
dGMP => Deoxyguanosine. dGMP + H2O <=> Deoxyguanosine + Orthophosphate (R01968, EC 3.1.3.5, 3.1.3.89). Catalysed by 5'-nucleotidase: nagD; 5'/3'-nucleotidase: surE; 5'-nucleotidase: yfdR (EFER_0575), yfdR (EFER_4418); 5'-deoxynucleotidase: yfbR (EFER_0878); 5'-nucleotidase / UDP-sugar diphosphatase: ushA.
Deoxyguanosine <=> Guanine. Deoxyguanosine + Orthophosphate <=> Guanine + 2-Deoxy-D-ribose 1-phosphate (R01969, EC 2.4.2.1). Catalysed by purine-nucleoside phosphorylase: xapA; purine-nucleoside phosphorylase: deoD.
Guanine => GMP. GMP + Diphosphate <=> Guanine + 5-Phospho-alpha-D-ribose 1-diphosphate (R01229, EC 2.4.2.22, 2.4.2.8). Catalysed by hypoxanthine phosphoribosyltransferase: hpt; xanthine phosphoribosyltransferase: gpt (EFER_2740).
dGMP <=> dGDP. ATP + dGMP <=> ADP + dGDP (R02090, EC 2.7.4.8). Catalysed by guanylate kinase: gmk.
CMP => Cytosine. CMP + H2O <=> Cytosine + D-Ribose 5-phosphate (R00510, EC 3.2.2.10). Catalysed by pyrimidine/purine-5'-nucleotide nucleosidase: ygdH.
Cytosine => Uracil. Cytosine + H2O <=> Uracil + Ammonia (R00974, EC 3.5.4.1). Catalysed by cytosine/creatinine deaminase: codA (EFER_2785).
Uracil => UMP. UMP + Diphosphate <=> Uracil + 5-Phospho-alpha-D-ribose 1-diphosphate (R00966, EC 2.4.2.9). Catalysed by uracil phosphoribosyltransferase: upp (EFER_0678).
UMP => Uridine. UMP + H2O <=> Uridine + Orthophosphate (R00963, EC 3.1.3.5, 3.1.3.-). Catalysed by 5'-nucleotidase: nagD; 5'/3'-nucleotidase: surE; pyrimidine 5'-nucleotidase: yjjG (EFER_4415); 5'-nucleotidase / UDP-sugar diphosphatase: ushA.
Uridine => UMP. ATP + Uridine <=> ADP + UMP (R00964, EC 2.7.1.48). Catalysed by uridine kinase: udk (EFER_2152).
UMP => Uracil. UMP + H2O <=> Uracil + D-Ribose 5-phosphate (R12955, EC 3.2.2.10). Catalysed by pyrimidine/purine-5'-nucleotide nucleosidase: ygdH.
Uridine => UMP. GTP + Uridine <=> GDP + UMP (R00968, EC 2.7.1.48). Catalysed by uridine kinase: udk.
Uridine => Uracil. Uridine + H2O <=> Uracil + D-Ribose (R01080, EC 3.2.2.8). Catalysed by pyrimidine-specific ribonucleoside hydrolase: rihA (EFER_2452); ribosylpyrimidine nucleosidase: rihB (EFER_2248); non-specific riboncleoside hydrolase: rihC (EFER_0023).
Uridine <=> Uracil. Uridine + Orthophosphate <=> Uracil + alpha-D-Ribose 1-phosphate (R01876, EC 2.4.2.2, 2.4.2.3). Catalysed by uridine phosphorylase: udp (EFER_3655); purine/pyrimidine-nucleoside phosphorylase: yaiE.
CMP => Cytidine. CMP + H2O <=> Cytidine + Orthophosphate (R00511, EC 3.1.3.5, 3.1.3.-). Catalysed by 5'-nucleotidase: nagD; 5'/3'-nucleotidase: surE; pyrimidine 5'-nucleotidase: yjjG; 5'-nucleotidase / UDP-sugar diphosphatase: ushA.
Cytidine => CMP. ATP + Cytidine <=> ADP + CMP (R00513, EC 2.7.1.48). Catalysed by uridine kinase: udk.
CMP <=> CDP. ATP + CMP <=> ADP + CDP (R00512, EC 2.7.4.25). Catalysed by CMP/dCMP kinase: cmk (EFER_1054).
Cytidine => CMP. GTP + Cytidine <=> GDP + CMP (R00517, EC 2.7.1.48). Catalysed by uridine kinase: udk.
Cytidine => Uridine. Cytidine + H2O <=> Uridine + Ammonia (R01878, EC 3.5.4.5). Catalysed by cytidine deaminase: cdd (EFER_2228).
Cytidine => Cytosine. Cytidine + H2O <=> Cytosine + D-Ribose (R02137, EC 3.2.2.8). Catalysed by pyrimidine-specific ribonucleoside hydrolase: rihA; ribosylpyrimidine nucleosidase: rihB; non-specific riboncleoside hydrolase: rihC.
Cytidine <=> Cytosine. Cytidine + Orthophosphate <=> Cytosine + alpha-D-Ribose 1-phosphate (R02296, EC 2.4.2.2). Catalysed by purine/pyrimidine-nucleoside phosphorylase: yaiE.
dCTP => dCMP. dCTP + H2O <=> dCMP + Diphosphate (R01668, EC 3.6.1.65). Catalysed by (d)CTP diphosphatase: nudG (EFER_1306).
dUMP => dUDP. ATP + dUMP <=> ADP + dUDP (R02098, EC 2.7.4.9). Catalysed by dTMP kinase: tmk.
dUMP => Deoxyuridine. dUMP + H2O <=> Deoxyuridine + Orthophosphate (R02102, EC 3.1.3.5, 3.1.3.89, 3.1.3.-). Catalysed by 5'-nucleotidase: nagD; 5'/3'-nucleotidase: surE; 5'-nucleotidase: yfdR; 5'-deoxynucleotidase: yfbR; pyrimidine 5'-nucleotidase: yjjG; 5'-nucleotidase / UDP-sugar diphosphatase: ushA.
Deoxyuridine => dUMP. ATP + Deoxyuridine <=> ADP + dUMP (R02099, EC 2.7.1.21). Catalysed by thymidine kinase: tdk (EFER_1717).
dCMP => Deoxycytidine. dCMP + H2O <=> Deoxycytidine + Orthophosphate (R01664, EC 3.1.3.5, 3.1.3.89, 3.1.3.-). Catalysed by 5'-nucleotidase: nagD; 5'/3'-nucleotidase: surE; 5'-nucleotidase: yfdR; 5'-deoxynucleotidase: yfbR; pyrimidine 5'-nucleotidase: yjjG; 5'-nucleotidase / UDP-sugar diphosphatase: ushA.
dCMP <=> dCDP. ATP + dCMP <=> ADP + dCDP (R01665, EC 2.7.4.25). Catalysed by CMP/dCMP kinase: cmk.
Deoxycytidine => Deoxyuridine. Deoxycytidine + H2O <=> Deoxyuridine + Ammonia (R02485, EC 3.5.4.5). Catalysed by cytidine deaminase: cdd.
dCTP => dUTP. dCTP + H2O <=> dUTP + Ammonia (R02325, EC 3.5.4.13). Catalysed by dCTP deaminase: dcd (EFER_2151).
dTMP => Thymidine. dTMP + H2O <=> Thymidine + Orthophosphate (R01569, EC 3.1.3.5, 3.1.3.89, 3.1.3.-). Catalysed by 5'-nucleotidase: nagD; 5'/3'-nucleotidase: surE; 5'-nucleotidase: yfdR; 5'-deoxynucleotidase: yfbR; pyrimidine 5'-nucleotidase: yjjG; 5'-nucleotidase / UDP-sugar diphosphatase: ushA.
Thymidine => dTMP. ATP + Thymidine <=> ADP + dTMP (R01567, EC 2.7.1.21). Catalysed by thymidine kinase: tdk.
dTMP => Thymine. dTMP + H2O <=> Thymine + 2-Deoxy-D-ribose 1-phosphate (R12956, EC 3.2.2.10). Catalysed by pyrimidine/purine-5'-nucleotide nucleosidase: ygdH.
Thymidine <=> Thymine. Thymidine + Orthophosphate <=> Thymine + 2-Deoxy-D-ribose 1-phosphate (R01570, EC 2.4.2.2, 2.4.2.4). Catalysed by thymidine phosphorylase: deoA (EFER_4479); purine/pyrimidine-nucleoside phosphorylase: yaiE.
dTTP => dTMP. dTTP + H2O <=> dTMP + Diphosphate (R11323, EC 3.6.1.9, 3.6.1.-). Catalysed by nucleoside triphosphate diphosphatase: mazG (EFER_0283); nucleoside triphosphate pyrophosphatase: yhdE (EFER_3225).
Inosine <=> IMP. ATP + Inosine <=> ADP + IMP (R01131, EC 2.7.1.73). Catalysed by inosine kinase: gsk (EFER_0527).
Adenosine <=> Adenine. Adenosine + Orthophosphate <=> Adenine + alpha-D-Ribose 1-phosphate (R01561, EC 2.4.2.1). Catalysed by purine-nucleoside phosphorylase: xapA; purine-nucleoside phosphorylase: deoD; purine-nucleoside/S-methyl-5'-thioadenosine phosphorylase / adenosine deaminase: yfiH; purine/pyrimidine-nucleoside phosphorylase: yaiE.
Xanthine => Xanthosine 5'-phosphate. Xanthosine 5'-phosphate + Diphosphate <=> Xanthine + 5-Phospho-alpha-D-ribose 1-diphosphate (R02142, EC 2.4.2.22, 2.4.2.8). Catalysed by hypoxanthine phosphoribosyltransferase: hpt; xanthine phosphoribosyltransferase: gpt.
Xanthosine 5'-phosphate => Xanthosine. Xanthosine 5'-phosphate + H2O <=> Xanthosine + Orthophosphate (R02719, EC 3.1.3.5). Catalysed by 5'-nucleotidase: nagD; 5'/3'-nucleotidase: surE; 5'-nucleotidase / UDP-sugar diphosphatase: ushA.
Xanthosine <=> Xanthine. Xanthosine + Orthophosphate <=> Xanthine + alpha-D-Ribose 1-phosphate (R02297, EC 2.4.2.1). Catalysed by purine-nucleoside phosphorylase: xapA; purine-nucleoside phosphorylase: deoD; purine/pyrimidine-nucleoside phosphorylase: yaiE.
ATP => AMP. ATP + H2O <=> AMP + Diphosphate (R00087, EC 3.6.1.9). Catalysed by nucleoside triphosphate diphosphatase: mazG.
ATP => dATP. ATP + Formate <=> dATP + CO2 + H2O (R11634, EC 1.1.98.6). Catalysed by ribonucleoside-triphosphate reductase (formate): nrdD (EFER_4320).
GTP => GMP. GTP + H2O <=> GMP + Diphosphate (R00426, EC 3.6.1.9). Catalysed by nucleoside triphosphate diphosphatase: mazG.
GTP => dGTP. GTP + Formate <=> dGTP + CO2 + H2O (R11633, EC 1.1.98.6). Catalysed by ribonucleoside-triphosphate reductase (formate): nrdD.
UTP => UMP. UTP + H2O <=> UMP + Diphosphate (R00662, EC 3.6.1.9, 3.6.1.-). Catalysed by nucleoside triphosphate diphosphatase: mazG; nucleoside triphosphate pyrophosphatase: yhdE; UTP pyrophosphatase: ygjP (EFER_4393).
UTP => dUTP. UTP + Formate <=> dUTP + CO2 + H2O (R11635, EC 1.1.98.6). Catalysed by ribonucleoside-triphosphate reductase (formate): nrdD.
CTP => CMP. CTP + H2O <=> CMP + Diphosphate (R00515, EC 3.6.1.65, 3.6.1.9, 3.6.1.-). Catalysed by nucleoside triphosphate diphosphatase: mazG; nucleoside triphosphate pyrophosphatase: yhdE; (d)CTP diphosphatase: nudG.
CTP => dCTP. CTP + Formate <=> dCTP + CO2 + H2O (R11636, EC 1.1.98.6). Catalysed by ribonucleoside-triphosphate reductase (formate): nrdD.
Guanosine <=> GMP. ATP + Guanosine <=> ADP + GMP (R01228, EC 2.7.1.73). Catalysed by inosine kinase: gsk.
XTP => Xanthosine 5'-phosphate. XTP + H2O <=> Xanthosine 5'-phosphate + Diphosphate (R02720, EC 3.6.1.66). Catalysed by XTP/dITP diphosphohydrolase: yggV (EFER_2893).
dIDP <=> dITP. ATP + dIDP <=> ADP + dITP (R03530, EC 2.7.4.6). Catalysed by nucleoside-diphosphate kinase: ndk.
dITP => 2'-Deoxyinosine 5'-phosphate. dITP + H2O <=> 2'-Deoxyinosine 5'-phosphate + Diphosphate (R03531, EC 3.6.1.66). Catalysed by XTP/dITP diphosphohydrolase: yggV.
2'-Deoxyinosine 5'-phosphate => Deoxyinosine. 2'-Deoxyinosine 5'-phosphate + H2O <=> Deoxyinosine + Orthophosphate (R12958, EC 3.1.3.5, 3.1.3.89). Catalysed by 5'-nucleotidase: nagD; 5'/3'-nucleotidase: surE; 5'-nucleotidase: yfdR; 5'-deoxynucleotidase: yfbR; 5'-nucleotidase / UDP-sugar diphosphatase: ushA.
Deoxyinosine <=> Hypoxanthine. Deoxyinosine + Orthophosphate <=> Hypoxanthine + 2-Deoxy-D-ribose 1-phosphate (R02748, EC 2.4.2.1). Catalysed by purine-nucleoside phosphorylase: xapA; purine-nucleoside phosphorylase: deoD.
XTP => XDP. XTP + H2O <=> XDP + Orthophosphate (R12589, EC 3.6.1.73). Catalysed by inosine/xanthosine triphosphatase: yjjX (EFER_4493).
ITP => IDP. ITP + H2O <=> IDP + Orthophosphate (R00719, EC 3.6.1.73). Catalysed by inosine/xanthosine triphosphatase: yjjX.
IDP <=> ITP. ATP + IDP <=> ADP + ITP (R00722, EC 2.7.4.6). Catalysed by nucleoside-diphosphate kinase: ndk.
dAMP <=> dADP. ATP + dAMP <=> ADP + dADP (R01547, EC 2.7.4.3). Catalysed by adenylate kinase: adk.
dAMP => Deoxyadenosine. dAMP + H2O <=> Deoxyadenosine + Orthophosphate (R02088, EC 3.1.3.5, 3.1.3.89). Catalysed by 5'-nucleotidase: nagD; 5'/3'-nucleotidase: surE; 5'-nucleotidase: yfdR; 5'-deoxynucleotidase: yfbR; 5'-nucleotidase / UDP-sugar diphosphatase: ushA.
Deoxyadenosine => Deoxyinosine. Deoxyadenosine + H2O <=> Deoxyinosine + Ammonia (R02556, EC 3.5.4.4). Catalysed by adenosine deaminase: add.
Deoxyadenosine <=> Adenine. Deoxyadenosine + Orthophosphate <=> Adenine + 2-Deoxy-D-ribose 1-phosphate (R02557, EC 2.4.2.1). Catalysed by purine-nucleoside phosphorylase: xapA; purine-nucleoside phosphorylase: deoD.

Name of this pathway: Nucleotide metabolism - Escherichia fergusonii
KEGG pathway efe01232
Class: Pathway map

## Modules complete in this genome
Adenine ribonucleotide biosynthesis, IMP => ADP,ATP (M00049)
Guanine ribonucleotide biosynthesis, IMP => GDP,GTP (M00050)
Pyrimidine ribonucleotide biosynthesis, UMP => UDP/UTP,CDP/CTP (M00052)
Deoxyribonucleotide biosynthesis, ADP/GDP/CDP/UDP => dATP/dGTP/dCTP/dUTP (M00053)
Pyrimidine deoxyribonucleotide biosynthesis, UDP => dTTP (M00938)
Adenine ribonucleotide degradation, AMP => Urate (M00958)
